De Novo Triacylglycerol Biosynthesis TG(22:0/12:0/a-15:0) (SMP0109761, PW110804)

Organism: Bos taurus
Category: Metabolic
Propagated by homology from PW036931

Description:
A triglyceride (TG, triacylglycerol, TAG, or triacylglyceride) is an ester derived from glycerol and three fatty acids. Triglycerides are the main constituents of body fat in humans and other animals, as well as vegetable fat. They are also present in the blood to enable the bidirectional transference of adipose fat and blood glucose from the liver, and are a major component of human skin oils (Wikipedia). De novo biosynthesis of triglycerides is also known as the phosphatidic acid pathway, and it is mainly associated with the liver and adipose tissue. All membrane-localized enzymes are coloured dark green in the image. First, dihydroxyacetone phosphate (or glycerone phosphate) from glycolysis is used by the cytosolic enzyme glycerol-3-phosphate dehydrogenase [NAD(+)] to synthesize sn-glycerol 3-phosphate. Second, the mitochondrial outer membrane enzyme glycerol-3-phosphate acyltransferase esterifies an acyl-group to the sn-1 position of sn-glycerol 3-phosphate to form 1-acyl-sn-glycerol 3-phosphate (lysophosphatidic acid or LPA). The next three steps are localized to the endoplasmic reticulum membrane. The enzyme 1-acyl-sn-glycerol-3-phosphate acyltransferase converts LPA into phosphatidic acid (1,2-diacyl-sn-glycerol 3-phosphate) by esterifying an acyl-group to the sn-2 position of the glycerol backbone. Next, magnesium-dependent phosphatidate phosphatase catalyzes the conversion of phosphatidic acid into diacylglycerol. Last, the enzyme diacylglycerol O-acyltransferase synthesizes triacylglycerol from diacylglycerol and a fatty acyl-CoA.

Reactions and transport:
1. NADH + Dihydroxyacetone phosphate + Hydrogen Ion => NAD + Glycerol 3-phosphate; catalyst: Glycerol-3-phosphate dehydrogenase [NAD(+)], cytoplasmic (GPD1)
2. Docosanoyl-CoA + Glycerol 3-phosphate => Coenzyme A + LPA(22:0/0:0); catalyst: Dihydroxyacetone phosphate acyltransferase (GNPAT)
3. Transport: LPA(22:0/0:0) [Mitochondrial Outer Membrane] => LPA(22:0/0:0) [Endoplasmic Reticulum Membrane]
4. Lauroyl-CoA + LPA(22:0/0:0) => Coenzyme A + PA(22:0/12:0); catalyst: 1-acyl-sn-glycerol-3-phosphate acyltransferase alpha (AGPAT1)
5. Water + PA(22:0/12:0) => DG(22:0/12:0/0:0) + Phosphate; catalyst: Lipin 1 (LPIN1)
6. DG(22:0/12:0/0:0) + Anteisopentadecanoyl-CoA => Coenzyme A + TG(22:0/12:0/a-15:0); catalyst: Diacylglycerol O-acyltransferase 1 (DGAT1)

Linked pathways:
Glycolysis via Dihydroxyacetone phosphate

Proteins:
Glycerol-3-phosphate dehydrogenase [NAD(+)], cytoplasmic (GPD1, Q5EA88); Dihydroxyacetone phosphate acyltransferase (GNPAT, A4IF87); Lipin 1 (LPIN1, E1BPE8); Diacylglycerol O-acyltransferase 1 (DGAT1, Q8MK44); 1-acyl-sn-glycerol-3-phosphate acyltransferase alpha (AGPAT1, Q95JH2)

Metabolites:
Anteisopentadecanoyl-CoA; Coenzyme A; DG(22:0/12:0/0:0); Dihydroxyacetone phosphate; Docosanoyl-CoA; Glycerol 3-phosphate; Hydrogen Ion; LPA(22:0/0:0); Lauroyl-CoA; NAD; NADH; PA(22:0/12:0); Phosphate; TG(22:0/12:0/a-15:0); Water

References:
PMID 8944226